SRR9222419.asm1 (Gibbons-Lab/2021_microbiome_course_data): Alternate Carbon Metabolism
Organism: an organism or community that the file does not name
159 reactions and 170 genes.
The model file names no subsystems; reactions are grouped by the subsystem or pathway that their identifiers have in BiGG, VMH, KEGG or MetaCyc, so a group may be only a fragment of its pathway.

1. 1,3-propanediol dehydrogenase (13PPDH2)
   3-Hydroxypropanal + H+ + NADPH <-> 1,3-Propanediol + NADP+  (cytosol)
   Genes: k141_403_12

2. 2-dehydro-D-gluconate reductase (NADH) (2DGLCNRx)
   2-Dehydro-D-gluconate + H+ + NADH -> D-Gluconate + NAD+  (cytosol)
   Genes: k141_418_2

3. 5-keto-D-gluconate 5-reductase (5DKGR)
   D-Gluconate + NAD+ <-> 5-Dehydro-D-gluconate + H+ + NADH  (cytosol)
   Genes: k141_214_3 or k141_31_42

4. 5-dehydro-D-gluconate reductase (5DGLCNR), EC 1.1.1.69
   5-Dehydro-D-gluconate + H+ + NADPH -> D-Gluconate + NADP+  (cytosol)
   Genes: k141_214_3

5. Gluconokinase (GNK), EC 2.7.1.12
   ATP + D-Gluconate -> 6-Phospho-D-gluconate + ADP + H+  (cytosol)
   Genes: k141_452_101

6. L-idonate 5-dehydrogenase (IDOND), EC 1.1.1.264, 1.1.1.366
   5-Dehydro-D-gluconate + H+ + NADH <-> L-Idonate + NAD+  (cytosol)

7. 2-dehydro-D-gluconate reductase (NADPH) (2DGLCNRy), EC 1.1.1.215
   2-Dehydro-D-gluconate + H+ + NADPH -> D-Gluconate + NADP+  (cytosol)
   Genes: k141_418_2

8. Alpha-amylase (periplasm) (AAMYLpp)
   1,4-alpha-D-glucan -> Maltohexaose  (periplasm)
   Genes: k141_312_11 or k141_432_104

9. Arbutin 6-phosphate glucohydrolase (AB6PGH), EC 3.2.1.86
   Arbutin 6-phosphate + H2O -> D-Glucose 6-phosphate + Hydroquinone  (cytosol)
   Genes: k141_196_56 or k141_342_171 or k141_342_52 or k141_3_73 or (k141_196_56 and k141_342_171)

10. Phosphoglucomutase (PGMT), EC 5.4.2.2, 5.4.2.5, 5.4.2.8
   D-Glucose 1-phosphate <-> D-Glucose 6-phosphate  (cytosol)
   Genes: k141_118_19 or k141_12_7 or k141_196_12 or k141_210_32 or k141_432_68 or k141_442_6 or k141_69_15 or k141_69_22

11. Alpha,alpha-trehalose-phosphate synthase (UDP-forming) (TRE6PS), EC 2.4.1.15
   D-Glucose 6-phosphate + UDPglucose -> H+ + Alpha,alpha'-Trehalose 6-phosphate + UDP  (cytosol)
   Genes: k141_56_20

12. Trehalose-6-phosphate hydrolase (TRE6PH), EC 3.2.1.122, 3.2.1.93
   H2O + Alpha,alpha'-Trehalose 6-phosphate -> D-Glucose 6-phosphate + D-Glucose  (cytosol)
   Genes: k141_267_14 or k141_3_65

13. Xylose isomerase (XYLI2), EC 5.3.1.5
   D-Glucose <-> D-Fructose  (cytosol)
   Genes: k141_236_36

14. Hexokinase (D-fructose:ATP) (HEX7), EC 2.7.1.1, 2.7.1.4
   ATP + D-Fructose -> ADP + D-Fructose 6-phosphate + H+  (cytosol)
   Genes: k141_172_49 or k141_196_166 or k141_342_50 or k141_3_12 or k141_3_13

15. Allulose 6-phosphate epimerase (ALLULPE), EC 5.1.3.-
   Allulose 6-phosphate <-> D-Fructose 6-phosphate  (cytosol)
   Genes: k141_366_69

16. D-fructose 6-phosphate phosphatase (F6PP)
   D-Fructose 6-phosphate + H2O -> D-Fructose + Phosphate  (cytosol)
   Genes: k141_186_51 or k141_282_93 or k141_3_45

17. Mannitol-1-phosphate 5-dehydrogenase (M1PD), EC 1.1.1.17
   D-Mannitol 1-phosphate + NAD+ <-> D-Fructose 6-phosphate + H+ + NADH  (cytosol)

18. Mannose-6-phosphate isomerase (MAN6PI), EC 5.3.1.8
   D-Mannose 6-phosphate <-> D-Fructose 6-phosphate  (cytosol)
   Genes: k141_137_18 or k141_236_42 or k141_321_40 or k141_440_27

19. Sorbitol-6-phosphate dehydrogenase (SBTPD), EC 1.1.1.140
   NAD+ + D-Sorbitol 6-phosphate <-> D-Fructose 6-phosphate + H+ + NADH  (cytosol)

20. Trehalose-phosphatase (TRE6PP), EC 3.1.3.12
   H2O + Alpha,alpha'-Trehalose 6-phosphate -> Phosphate + Trehalose  (cytosol)
   Genes: k141_123_27 or k141_56_20

21. Maltose trehalose isomerase (MTI), EC 5.4.99.16
   Trehalose <-> Maltose  (cytosol)
   Genes: k141_196_1 or k141_282_51 or k141_3_65

22. Amylomaltase (maltotriose) (AMALT1), EC 2.4.1.25
   Maltose + Maltotriose -> D-Glucose + Maltotetraose  (cytosol)
   Genes: k141_109_4

23. Amylomaltase (maltotetraose) (AMALT2), EC 2.4.1.25
   Maltose + Maltotetraose -> D-Glucose + Maltopentaose  (cytosol)
   Genes: k141_109_4

24. Amylomaltase (maltopentaose) (AMALT3), EC 2.4.1.25
   Maltose + Maltopentaose -> D-Glucose + Maltohexaose  (cytosol)
   Genes: k141_109_4

25. Amylomaltase (maltohexaose) (AMALT4), EC 2.4.1.25
   Maltose + Maltohexaose -> D-Glucose + Maltoheptaose  (cytosol)
   Genes: k141_109_4

26. Maltodextrin glucosidase (maltoheptaose) (MLTG5), EC 3.2.1.20
   H2O + Maltoheptaose -> D-Glucose + Maltohexaose  (cytosol)
   Genes: k141_267_14 or k141_312_11

27. Maltodextrin glucosidase (maltohexaose) (MLTG4), EC 3.2.1.20
   H2O + Maltohexaose -> D-Glucose + Maltopentaose  (cytosol)
   Genes: k141_267_14 or k141_312_11

28. Maltodextrin glucosidase (maltopentaose) (MLTG3), EC 3.2.1.20, 3.2.1.74
   H2O + Maltopentaose -> D-Glucose + Maltotetraose  (cytosol)
   Genes: k141_267_14 or k141_312_11

29. Maltodextrin glucosidase (maltotetraose) (MLTG2)
   H2O + Maltotetraose -> D-Glucose + Maltotriose  (cytosol)
   Genes: k141_267_14 or k141_312_11 or k141_432_104

30. Maltodextrin glucosidase (maltotriose) (MLTG1), EC 3.2.1.20
   H2O + Maltotriose -> D-Glucose + Maltose  (cytosol)
   Genes: k141_267_14 or k141_312_11 or k141_403_1 or k141_432_104

31. Maltodextrin phosphorylase (maltopentaose) (MLTP1), EC 2.4.1.1
   Maltopentaose + Phosphate <-> D-Glucose 1-phosphate + Maltotetraose  (cytosol)
   Genes: k141_196_104

32. Maltodextrin phosphorylase (maltohexaose) (MLTP2), EC 2.4.1.1
   Maltohexaose + Phosphate <-> D-Glucose 1-phosphate + Maltopentaose  (cytosol)
   Genes: k141_196_104

33. Maltodextrin phosphorylase (maltoheptaose) (MLTP3), EC 2.4.1.1
   Maltoheptaose + Phosphate <-> D-Glucose 1-phosphate + Maltohexaose  (cytosol)
   Genes: k141_196_104

34. N-acetylmuramate 6-phosphate hydrolase (ACM6PH), EC 4.2.1.126
   N-acetylmuramate 6-phosphate + H2O -> N-Acetyl-D-glucosamine 6-phosphate + D-Lactate  (cytosol)
   Genes: k141_57_2

35. N-acetylglucosamine-6-phosphate deacetylase (AGDC), EC 3.5.1.25
   N-Acetyl-D-glucosamine 6-phosphate + H2O -> Acetate + D-Glucosamine 6-phosphate  (cytosol)
   Genes: k141_16_13 or k141_350_7 or k141_432_201 or k141_45_23

36. Glucosamine-6-phosphate deaminase (G6PDA), EC 3.5.99.6
   D-Glucosamine 6-phosphate + H2O -> D-Fructose 6-phosphate + Ammonium  (cytosol)
   Genes: k141_12_17 or k141_232_76 or k141_432_202

37. N-acetylmannosamine 6-phosphate epimerase (AMANAPEr), EC 5.1.3.9
   N-Acetyl-D-mannosamine 6-phosphate <-> N-Acetyl-D-glucosamine 6-phosphate  (cytosol)
   Genes: k141_232_82

38. N-Acetylneuraminate lyase (ACNML), EC 4.1.3.3
   N-Acetylneuraminate -> N-Acetyl-D-mannosamine + Pyruvate  (cytosol)
   Genes: k141_12_14 or k141_232_72

39. N-acetyl-D-mannosamine kinase (AMANK), EC 2.7.1.60
   N-Acetyl-D-mannosamine + ATP -> N-Acetyl-D-mannosamine 6-phosphate + ADP + H+  (cytosol)
   Genes: k141_232_75 or k141_3_13

40. 2-dehydro-3-deoxy-D-arabinonate Aldolase (2DDARAA)
   2-dehydro-3-deoxy-D-arabinonate <-> Glycolaldehyde + Pyruvate  (cytosol)
   Genes: k141_232_72

41. Methylisocitrate lyase (MCITL2), EC 4.1.3.30
   Methylisocitrate <-> Pyruvate + Succinate  (cytosol)

42. 3-oxoacid CoA-transferase (Succinyl-CoA: 3-methylbutanoate) (OCOAT2r)
   3-Methylbutanoic acid + Succinyl-CoA <-> Isovaleryl-CoA + Succinate  (cytosol)
   Genes: k141_359_16

43. 3-Methylbutanoyl-CoA:(acceptor) 2,3-oxidoreductase (MBCOAi), EC 1.3.8.4, 1.3.8.7, 1.3.99.10
   FAD + Isovaleryl-CoA <-> 3-Methylbut-2-enoyl-CoA + FADH2  (cytosol)

44. Propanoyl-CoA: succinate CoA-transferase (PPCSCT), EC 2.8.3.1
   Propanoyl-CoA + Succinate -> Propionate (n-C3:0) + Succinyl-CoA  (cytosol)
   Genes: k141_359_16

45. Acetate-CoA ligase (ADP-forming) (ACCOAL), EC 6.2.1.13
   ATP + CoA + Propionate (n-C3:0) -> ADP + Phosphate + Propanoyl-CoA  (cytosol)
   Genes: k141_327_5

46. 2-methylcitrate synthase (MCITS), EC 2.3.3.5
   H2O + Oxaloacetate + Propanoyl-CoA -> 2-Methylcitrate + CoA + H+  (cytosol)
   Genes: k141_118_7

47. 2-methylcitrate dehydratase (MCITD), EC 4.2.1.79
   2-Methylcitrate -> Cis-2-Methylaconitate + H2O  (cytosol)

48. 2-methylisocitrate dehydratase (MICITDr), EC 4.2.1.99
   Cis-2-Methylaconitate + H2O <-> Methylisocitrate  (cytosol)
   Genes: k141_118_5 or k141_330_13

49. Phosphate acetyltransferase (PTA2), EC 2.3.1.222, 2.3.1.8
   Phosphate + Propanoyl-CoA -> CoA + Propanoyl phosphate  (cytosol)
   Genes: k141_123_28 or k141_186_60 or k141_361_16

50. Propionate kinase (PPAKr), EC 2.7.2.15
   ADP + Propanoyl phosphate <-> ATP + Propionate (n-C3:0)  (cytosol)
   Genes: k141_123_27 or k141_232_9

51. Methylmalonyl-CoA mutase (MMM)
   Succinyl-CoA -> (S)-Methylmalonyl-CoA  (cytosol)
   Genes: k141_151_2

52. Methylmalonyl-CoA decarboxylase (MMCD), EC 4.1.1.41, 4.1.1.9
   H+ + (S)-Methylmalonyl-CoA -> CO2 + Propanoyl-CoA  (cytosol)
   Genes: k141_80_13

53. Methylmalonyl-CoA epimerase (MME), EC 5.1.99.1
   (R)-Methylmalonyl-CoA <-> (S)-Methylmalonyl-CoA  (cytosol)
   Genes: k141_80_12

54. Methylmalonyl-CoA mutase (MMM2), EC 5.4.99.2
   Succinyl-CoA -> (R)-Methylmalonyl-CoA  (cytosol)
   Genes: k141_151_2 or (k141_151_1 and k141_151_2)

55. Alcohol dehydrogenase (butanol) (ALCD4), EC 1.1.1.-
   Butanol + NAD+ <-> Butanal + H+ + NADH  (cytosol)
   Genes: k141_316_32 or k141_3_68 or k141_92_6

56. Aldehyde dehydrogenase (butanal, NAD) (ALDD4)
   Butanal + H2O + NAD+ -> Butyrate (n-C4:0) + 2 H+ + NADH  (cytosol)
   Genes: k141_366_12 or k141_372_30

57. Aldehyde dehydrogenase (phenylacetaldehyde, NAD) (ALDD19xr), EC 1.2.1.39, 1.2.1.5
   H2O + NAD+ + Phenylacetaldehyde <-> 2 H+ + NADH + Phenylacetic acid  (cytosol)
   Genes: k141_366_12 or k141_372_30

58. Phenylacetate-CoA ligase (PACCOAL), EC 6.2.1.30
   ATP + CoA + Phenylacetic acid -> AMP + Phenylacetyl-CoA + Diphosphate  (cytosol)
   Genes: k141_172_52

59. Phenylacetyl-CoA thioesterase (PACOAT)
   H2O + Phenylacetyl-CoA -> CoA + H+ + Phenylacetic acid  (cytosol)

60. Aldehyde dehydrogenase (propanal, NADP) (ALDD3y)
   H2O + NADP+ + Propanal -> 2 H+ + NADPH + Propionate (n-C3:0)  (cytosol)
   Genes: k141_403_12

61. Allose kinase (ALLK), EC 2.7.1.55
   D-Allose + ATP -> ADP + D-Allose 6-phosphate + H+  (cytosol)
   Genes: k141_421_9

62. Allose 6-phosphate isomerase (ALLPI), EC 5.3.1.6
   D-Allose 6-phosphate <-> Allulose 6-phosphate  (cytosol)
   Genes: k141_293_64

63. Altronate hydrolase (ALTRH), EC 4.2.1.7
   D-Altronate -> 2-Dehydro-3-deoxy-D-gluconate + H2O  (cytosol)
   Genes: k141_31_36

64. 2-dehydro-3-deoxygluconokinase (DDGLK), EC 2.7.1.178, 2.7.1.45
   2-Dehydro-3-deoxy-D-gluconate + ATP -> 2-Dehydro-3-deoxy-D-gluconate 6-phosphate + ADP + H+  (cytosol)
   Genes: k141_164_1 or k141_400_3

65. L-fucose isomerase (ARABDI), EC 5.3.1.3
   D Arabinose <-> D-Ribulose  (cytosol)
   Genes: k141_455_17

66. L-arabinose isomerase (ARAI), EC 5.3.1.4, 5.3.1.5
   L-Arabinose <-> L-Ribulose  (cytosol)
   Genes: k141_96_24

67. L-ribulokinase (L-ribulose) (RBK_L1), EC 2.7.1.16
   ATP + L-Ribulose -> ADP + H+ + L-Ribulose 5-phosphate  (cytosol)
   Genes: k141_236_35 or k141_96_25

68. L-ribulose-phosphate 4-epimerase (RBP4E), EC 5.1.3.4
   L-Ribulose 5-phosphate <-> D-Xylulose 5-phosphate  (cytosol)
   Genes: k141_366_69 or k141_96_23

69. L-ascorbate 6-phosphate lactonase (ASCBPL), EC 3.1.1.-
   L-ascorbate-6-phosphate + H2O -> 3-keto-L-gulonate-6-phosphate + H+  (cytosol)

70. 3-keto-L-gulonate 6-phosphate decarboxylase (KG6PDC), EC 4.1.1.85
   3-keto-L-gulonate-6-phosphate + H+ -> CO2 + L-Xylulose 5-phosphate  (cytosol)

71. L-xylulose 5-phosphate 3-epimerase (X5PL3E), EC 5.-.-.-, 5.1.3.22
   L-Xylulose 5-phosphate -> L-Ribulose 5-phosphate  (cytosol)

72. 6-phospho-beta-glucosidase (BGLA1)
   6-Phospho-beta-D-glucosyl-(1,4)-D-glucose + H2O -> D-Glucose 6-phosphate + D-Glucose  (cytosol)
   Genes: k141_196_56 or k141_342_171 or k141_342_52 or k141_3_73

73. 3,5-cyclic-nucleotide phosphodiesterase (CDGUNPD)
   Cyclic diguanosine monophosphate + H2O -> 5-Phosphoguanylyl(3->5)guanosine + H+  (cytosol)
   Genes: k141_236_4 or k141_342_34 or k141_386_148 or k141_386_29 or k141_421_107

74. Cytidine hydrolase (CYTDH), EC 3.2.2.3, 3.2.2.8
   Cytidine + H2O -> Cytosine + D-Ribose  (cytosol)
   Genes: k141_432_134

75. Ribokinase (RBK), EC 2.7.1.15
   ATP + D-Ribose -> ADP + H+ + Alpha-D-Ribose 5-phosphate  (cytosol)
   Genes: k141_172_49 or k141_196_166 or k141_342_25

76. Phosphopentomutase (PPM), EC 5.4.2.2, 5.4.2.7
   Alpha-D-Ribose 1-phosphate <-> Alpha-D-Ribose 5-phosphate  (cytosol)
   Genes: k141_196_12 or k141_210_32 or k141_282_55 or k141_432_68 or k141_442_6

77. Ribose 5-phosphate phosphatase (R5PP)
   H2O + Alpha-D-Ribose 5-phosphate -> Phosphate + D-Ribose  (cytosol)
   Genes: k141_186_51 or k141_282_93 or k141_3_45

78. Diacetylchitobiose-6-phosphate hydrolase (DC6PH)
   Diacetylchitobiose-6-phosphate + H2O -> N-Acetyl-D-glucosamine 6-phosphate + N-Acetyl-D-glucosamine  (cytosol)
   Genes: k141_196_56

79. 2,4-dihydroxyhept-2-ene-1,7-dioic acid aldolase (DHEDAA), EC 4.1.2.52
   2,4-Dihydroxyhept-2-enedioate -> Pyruvate + Succinic semialdehyde  (cytosol)

80. 2,5-diketo-D-gluconate reductase (DKGLCNR1)
   2,5-diketo-D-gluconate + H+ + NADPH -> 2-Dehydro-L-gulonate + NADP+  (cytosol)
   Genes: k141_31_116 or k141_342_168

81. 2-Dehydro-L-gulonate reductase to gluconate (NADH) (2DGULRGx)
   2-Dehydro-L-gulonate + H+ + NADH -> D-Gluconate + NAD+  (cytosol)
   Genes: k141_418_2

82. 2-Dehydro-L-gulonate reductase to gluconate (NADPH) (2DGULRGy)
   2-Dehydro-L-gulonate + H+ + NADPH -> D-Gluconate + NADP+  (cytosol)
   Genes: k141_418_2

83. 2-dehydro-L-gulonate reductase (NADH) (2DGULRx)
   2-Dehydro-L-gulonate + H+ + NADH -> L-Idonate + NAD+  (cytosol)
   Genes: k141_418_2

84. 2-dehydro-L-gulonate reductase (NADPH) (2DGULRy)
   2-Dehydro-L-gulonate + H+ + NADPH -> L-Idonate + NADP+  (cytosol)
   Genes: k141_418_2

85. 2,5-diketo-D-gluconate reductase (NADH) (DKGLCNR2x)
   2,5-diketo-D-gluconate + H+ + NADH -> 5-Dehydro-D-gluconate + NAD+  (cytosol)
   Genes: k141_418_2

86. 2,5-diketo-D-gluconate reductase (NADPH) (DKGLCNR2y), EC 1.1.1.215
   2,5-diketo-D-gluconate + H+ + NADPH -> 5-Dehydro-D-gluconate + NADP+  (cytosol)
   Genes: k141_418_2

87. Deoxyribokinase (DRBK), EC 2.7.1.15
   ATP + Deoxyribose -> 2-Deoxy-D-ribose 5-phosphate + ADP + H+  (cytosol)
   Genes: k141_172_49 or k141_196_166 or k141_342_25

88. Deoxyribose-phosphate aldolase (DRPA), EC 4.1.2.4
   2-Deoxy-D-ribose 5-phosphate -> Acetaldehyde + Glyceraldehyde 3-phosphate  (cytosol)
   Genes: k141_366_137 or k141_92_44

89. Aldehyde dehydrogenase (acetaldehyde, NAD) (ALDD2x), EC 1.2.1.3, 1.2.1.5
   Acetaldehyde + H2O + NAD+ -> Acetate + 2 H+ + NADH  (cytosol)
   Genes: k141_366_12 or k141_372_30

90. Aldehyde dehydrogenase (acetaldehyde, NADP) (ALDD2y), EC 1.2.1.-, 1.2.1.4, 1.2.1.5
   Acetaldehyde + H2O + NADP+ -> Acetate + 2 H+ + NADPH  (cytosol)
   Genes: k141_292_20 or k141_31_83 or k141_366_12 or k141_403_12 or k141_80_18

91. Glyceraldehyde-3-phosphate phosphatase (GAPP)
   Glyceraldehyde 3-phosphate + H2O -> D-Glyceraldehyde + Phosphate  (cytosol)
   Genes: k141_432_113

92. Alcohol dehydrogenase (glycerol) (ALCD19), EC 1.1.1.21, 1.1.1.72
   D-Glyceraldehyde + H+ + NADH <-> Glycerol + NAD+  (cytosol)
   Genes: k141_165_12 or k141_228_4 or k141_316_32 or k141_386_78 or k141_92_6

93. Glycerol dehydrogenase (GLYCDx), EC 1.1.1.6
   Glycerol + NAD+ -> Dihydroxyacetone + H+ + NADH  (cytosol)
   Genes: k141_87_40

94. Dihydroxyacetone phosphotransferase (DHAPT), EC 2.7.1.121
   Dihydroxyacetone + Phosphoenolpyruvate -> Dihydroxyacetone phosphate + Pyruvate  (cytosol)
   Genes: k141_232_24 or (k141_232_23 and k141_232_24)

95. Alkaline phosphatase (ALKP), EC 3.1.3.1, 3.1.3.2
   Dihydroxyacetone phosphate + H2O -> Dihydroxyacetone + Phosphate  (cytosol)
   Genes: k141_148_19 or k141_366_3

96. L-fuculose 1-phosphate aldolase (FCLPA), EC 4.1.2.17
   L-Fuculose 1-phosphate <-> Dihydroxyacetone phosphate + L-Lactaldehyde  (cytosol)
   Genes: k141_96_23

97. Glycerol-3-phosphate dehydrogenase (NADP) (G3PD2), EC 1.1.1.94
   Glycerol 3-phosphate + NADP+ <-> Dihydroxyacetone phosphate + H+ + NADPH  (cytosol)
   Genes: k141_366_102

98. Rhamnulose-1-phosphate aldolase (RMPA), EC 4.1.2.19
   L-Rhamnulose 1-phosphate <-> Dihydroxyacetone phosphate + L-Lactaldehyde  (cytosol)
   Genes: k141_276_6

99. Tagatose-bisphosphate aldolase (TGBPA), EC 4.1.2.40
   D-Tagatose 1,6-biphosphate <-> Dihydroxyacetone phosphate + Glyceraldehyde 3-phosphate  (cytosol)
   Genes: k141_452_17

100. Lactaldehyde dehydrogenase (LCADi), EC 1.2.1.22
   H2O + L-Lactaldehyde + NAD+ -> 2 H+ + L-Lactate + NADH  (cytosol)
   Genes: k141_366_12 or k141_372_30

101. Lacaldehyde reductase (S-propane-1,2-diol forming) (LCARS), EC 1.1.1.77
   H+ + L-Lactaldehyde + NADH <-> (S)-Propane-1,2-diol + NAD+  (cytosol)
   Genes: k141_228_4 or k141_366_12 or k141_3_68 or k141_92_6

102. Glycerol kinase (GLYK), EC 2.7.1.30
   ATP + Glycerol -> ADP + Glycerol 3-phosphate + H+  (cytosol)
   Genes: k141_196_76 or k141_98_12

103. Glycerol-3-phosphatase (G3PT), EC 3.1.3.2, 3.1.3.21
   Glycerol 3-phosphate + H2O -> Glycerol + Phosphate  (cytosol)
   Genes: k141_282_93 or k141_312_14 or k141_3_45

104. Phosphopentomutase 2 (deoxyribose) (PPM2), EC 5.4.2.7
   2-Deoxy-D-ribose 1-phosphate <-> 2-Deoxy-D-ribose 5-phosphate  (cytosol)
   Genes: k141_282_55

105. D(-)-tartrate dehydratase (DTARTD), EC 4.2.1.81
   D-tartrate -> H2O + Oxaloacetate  (cytosol)
   Genes: k141_403_44

106. D-xylonate dehydratase (DXYLTD)
   D-Xylonate <-> 2-dehydro-3-deoxy-D-arabinonate + H2O  (cytosol)
   Genes: k141_320_2

107. D-fructose 1-phosphate phosphatase (F1PP)
   D-Fructose 1-phosphate + H2O -> D-Fructose + Phosphate  (cytosol)
   Genes: k141_186_51 or k141_282_93

108. L-fucose isomerase (FCI), EC 5.3.1.3
   L-Fucose <-> L-fuculose  (cytosol)
   Genes: k141_455_17

109. L-fuculokinase (FCLK), EC 2.7.1.51
   ATP + L-fuculose -> ADP + L-Fuculose 1-phosphate + H+  (cytosol)

110. Beta-fructofuranosidase (FFSD), EC 3.2.1.26
   H2O + Sucrose 6-phosphate -> D-Fructose + D-Glucose 6-phosphate  (cytosol)
   Genes: k141_196_167 or k141_196_43

111. Fructose-1-phosphate kinase (FRUK), EC 2.7.1.56
   ATP + D-Fructose 1-phosphate -> ADP + D-Fructose 1,6-bisphosphate + H+  (cytosol)
   Genes: k141_282_133 or k141_293_42 or k141_3_92

112. Glycerol-2-phosphate phosphatase (G2PP), EC 3.1.3.19
   Glycerol 2-phosphate + H2O -> Glycerol + Phosphate  (cytosol)
   Genes: k141_56_82

113. Glycerol 2-phosphate phosphatase (periplasmic) (G2PPpp), EC 3.1.3.19
   Glycerol 2-phosphate + H2O -> Glycerol + Phosphate  (periplasm)
   Genes: k141_366_3

114. Galactarate dehydratase (GALCTD), EC 4.2.1.42
   D-Galactarate -> 5-Dehydro-4-deoxy-D-glucarate + H2O  (cytosol)
   Genes: k141_31_36 or k141_400_5

115. 5-dehydro-4-deoxyglucarate aldolase (GLCRAL), EC 4.1.2.20
   5-Dehydro-4-deoxy-D-glucarate -> 2-Hydroxy-3-oxopropanoate + Pyruvate  (cytosol)

116. Tartronate semialdehyde reductase (TRSARr), EC 1.1.1.60
   2-Hydroxy-3-oxopropanoate + H+ + NADH <-> (R)-Glycerate + NAD+  (cytosol)
   Genes: k141_232_28

117. A-galactosidase (melibiose) (GALS3), EC 3.2.1.22
   H2O + Melibiose -> D-Galactose + D-Glucose  (cytosol)
   Genes: k141_196_56 or k141_312_11 or k141_342_68

118. Galactokinase (GALKr), EC 2.7.1.6
   ATP + D-Galactose <-> ADP + Alpha-D-Galactose 1-phosphate + H+  (cytosol)
   Genes: k141_196_71 or k141_96_19

119. Galactitol-1-phosphate dehydrogenase (GLTPD), EC 1.1.1.251
   Galactitol 1-phosphate + NAD+ <-> H+ + NADH + D-Tagatose 6-phosphate  (cytosol)
   Genes: k141_165_12

120. Phosphofructokinase (PFK_2), EC 2.7.1.11, 2.7.1.144, 2.7.1.56
   ATP + D-Tagatose 6-phosphate -> ADP + H+ + D-Tagatose 1,6-biphosphate  (cytosol)
   Genes: k141_196_166 or k141_232_12 or k141_282_133 or k141_293_42 or k141_390_2

121. Glucuronate isomerase (D-galacturonate) (GUI2), EC 5.3.1.12
   D-Galacturonate <-> D-Tagaturonate  (cytosol)
   Genes: k141_31_34 or k141_83_1

122. Tagaturonate reductase (TAGURr), EC 1.1.1.58
   D-Altronate + NAD+ <-> H+ + NADH + D-Tagaturonate  (cytosol)
   Genes: k141_31_35 or k141_83_2

123. 3-hydroxyadipyl-CoA dehydrogenase (NAD+) (HADPCOADH3), EC 1.1.1.157, 1.1.1.35
   (3S)-3-Hydroxyadipyl-CoA + NAD+ <-> H+ + NADH + 3-Oxoadipyl-CoA  (cytosol)

124. Hydroxypyruvate reductase (NADH) (HPYRRx), EC 1.1.1.26, 1.1.1.29, 1.1.1.81
   H+ + Hydroxypyruvate + NADH -> (R)-Glycerate + NAD+  (cytosol)
   Genes: k141_342_86 or k141_418_2 or k141_56_3 or k141_80_5

125. Hydroxypyruvate reductase (NADPH) (HPYRRy), EC 1.1.1.79, 1.1.1.81
   H+ + Hydroxypyruvate + NADPH -> (R)-Glycerate + NADP+  (cytosol)
   Genes: k141_418_2

126. B-galactosidase (LACZ), EC 3.2.1.108, 3.2.1.23
   H2O + Lactose -> D-Galactose + D-Glucose  (cytosol)
   Genes: k141_127_3 or k141_245_26 or k141_374_8 or k141_3_41 or k141_455_9

127. B-galactosidase (LACZpp), EC 3.2.1.108, 3.2.1.23
   H2O + Lactose -> D-Galactose + D-Glucose  (periplasm)
   Genes: k141_374_8

128. Lyxose isomerase (LYXI), EC 5.3.1.-
   L-Lyxose -> L-Xylulose  (cytosol)
   Genes: k141_276_7

129. L-xylulokinase (XYLK2), EC 2.7.1.53
   ATP + L-Xylulose -> ADP + H+ + L-Xylulose 5-phosphate  (cytosol)

130. Malate decarboxylating oxidoreductase (decarboxylating) (MALDDH), EC 1.1.1.83
   D-Malate + NAD+ -> CO2 + NADH + Pyruvate  (cytosol)
   Genes: k141_2_5

131. Mannonate oxidoreductase (MANAO), EC 1.1.1.57
   D-Mannonate + NAD+ <-> D-Fructuronate + H+ + NADH  (cytosol)

132. Glucuronate isomerase (D-glucuronate) (GUI1), EC 5.3.1.12
   D-Glucuronate <-> D-Fructuronate  (cytosol)
   Genes: k141_31_34 or k141_83_1

133. 2-O-alpha-mannosyl-6-phosphate-D-glycerate hydrolase (MANPGH), EC 3.2.1.170
   H2O + 2(alpha-D-Mannosyl-6-phosphate)-D-glycerate -> (R)-Glycerate + D-Mannose 6-phosphate  (cytosol)
   Genes: k141_3_8

134. Mannose 6-phosphate phosphatase (MN6PP)
   H2O + D-Mannose 6-phosphate -> D-Mannose + Phosphate  (cytosol)
   Genes: k141_186_51 or k141_282_93 or k141_3_45 or k141_432_113

135. Hexokinase (D-mannose:ATP) (HEX4), EC 2.7.1.1, 2.7.1.7
   ATP + D-Mannose -> ADP + H+ + D-Mannose 6-phosphate  (cytosol)
   Genes: k141_342_50 or k141_421_3

136. Phosphomannomutase (PMANM), EC 5.4.2.8
   D-Mannose 1-phosphate <-> D-Mannose 6-phosphate  (cytosol)
   Genes: k141_196_12 or k141_210_32 or k141_321_40 or k141_432_68 or k141_442_6

137. 1-O-Methyl-Beta-D-glucuronidase (METGLCUR)
   H2O + 1-O-methyl-Beta-D-glucuronate -> D-Glucuronate + Methanol  (cytosol)
   Genes: k141_196_63

138. Alcohol dehydrogenase (methanol) (ALCD1), EC 1.1.1.244
   Methanol + NAD+ <-> Formaldehyde + H+ + NADH  (cytosol)
   Genes: k141_228_4 or k141_3_68

139. D-mannonate hydrolyase (MNNH), EC 4.2.1.8
   D-Mannonate -> 2-Dehydro-3-deoxy-D-gluconate + H2O  (cytosol)
   Genes: k141_163_18 or k141_377_17

140. 2-Oxobutanoate formate lyase (OBTFL), EC 2.3.1.54
   2-Oxobutanoate + CoA -> Formate + Propanoyl-CoA  (cytosol)
   Genes: k141_152_10 or k141_186_47 or (k141_152_10 and k141_152_11) or (k141_186_47 and k141_186_48) or (k141_186_47 and k141_186_48 and k141_431_2)

141. Phosphoglycolate phosphatase (PGLYCP), EC 3.1.3.18
   2-Phosphoglycolate + H2O -> Glycolate + Phosphate  (cytosol)
   Genes: k141_118_19 or k141_196_44 or k141_349_19 or k141_432_113 or k141_69_15 or k141_81_3

142. Propane-1,2-diol:NADP+ 1-oxidoreductase (PPDOy), EC 1.1.1
   H+ + D-Lactaldehyde + NADPH -> (R)-Propane-1,2-diol + NADP+  (cytosol)
   Genes: k141_31_116 or k141_342_168 or k141_3_29

143. Ribose 5-phosphate phosphatase (R5PPpp)
   H2O + Alpha-D-Ribose 5-phosphate -> Phosphate + D-Ribose  (periplasm)
   Genes: k141_366_3

144. L-rhamnose isomerase (RMI), EC 5.3.1.14
   L-Rhamnose <-> L-Rhamnulose  (cytosol)
   Genes: k141_276_7

145. Rhamnulokinase (RMK), EC 2.7.1.5
   ATP + L-Rhamnulose -> ADP + H+ + L-Rhamnulose 1-phosphate  (cytosol)
   Genes: k141_276_6

146. Sucrose hydrolyzing enzyme (SUCR), EC 2.4.1.10, 2.4.1.4, 2.4.1.9, 3.2.1.10, 3.2.1.20, 3.2.1.26, 3.2.1.48
   H2O + Sucrose -> D-Fructose + D-Glucose  (cytosol)
   Genes: k141_196_43 or k141_267_14 or k141_282_51 or k141_432_112

147. D Tagatose 1 phosphate kinase (TAG1PK)
   ATP + D-Tagatose-1-phosphate -> ADP + 3 H+ + D-Tagatose 1,6-biphosphate  (cytosol)
   Genes: k141_196_166 or k141_3_92

148. L(+)-tartrate dehydratase (TARTD), EC 4.2.1.32
   L-tartrate -> H2O + Oxaloacetate  (cytosol)
   Genes: k141_386_43

149. UDPglucose 4-epimerase (UDPG4E), EC 5.1.3.2
   UDPglucose <-> UDPgalactose  (cytosol)
   Genes: k141_137_32 or k141_196_73 or k141_324_11 or k141_394_7 or k141_55_55

150. UDPglucose pyrophosphohydrolase (UDPGPpp), EC 3.6.1.45, 3.6.1.8, 3.6.1.9
   H2O + UDPglucose -> D-Glucose 1-phosphate + 2 H+ + UMP  (periplasm)
   Genes: k141_282_21

151. Uridine hydrolase (URIH), EC 3.2.2.3
   H2O + Uridine -> D-Ribose + Uracil  (cytosol)
   Genes: k141_432_134

152. Acyl-CoA dehydrogenase (pentanoyl-CoA) (VCOAD)
   FAD + Pentanoyl-CoA <-> FADH2 + Pent-2-enoyl-CoA  (cytosol)
   Genes: k141_151_20

153. Xylose isomerase (XYLI1), EC 5.3.1.5
   D-Xylose <-> D-Xylulose  (cytosol)
   Genes: k141_236_36

154. Xylulokinase (XYLK), EC 2.7.1.17
   ATP + D-Xylulose -> ADP + H+ + D-Xylulose 5-phosphate  (cytosol)
   Genes: k141_236_35 or k141_96_25

155. Gamma-glutamyl-gamma aminobutyric acid dehydrogenase (GGGABADr), EC 1.2.1.-
   Gamma-glutamyl-gamma-butyraldehyde + H2O + NADP+ <-> Gamma-glutamyl-gamma aminobutyric acid + 2 H+ + NADPH  (cytosol)

156. Gamma-glutamyl-gamma-aminobutyric acid hydrolase (GGGABAH), EC 3.5.1.94
   Gamma-glutamyl-gamma aminobutyric acid + H2O -> 4-Aminobutanoate + L-Glutamate  (cytosol)
   Genes: k141_289_35 or k141_412_7

157. Gamma glutamyl putrescine synthase (GGPTRCS), EC 6.3.1.11
   ATP + L-Glutamate + Putrescine -> ADP + Gamma-glutamyl-putrescine + H+ + Phosphate  (cytosol)
   Genes: k141_386_51

158. Gamma glutamyl putrescine oxidase (GGPTRCO)
   Gamma-glutamyl-putrescine + H2O + O2 -> Gamma-glutamyl-gamma-butyraldehyde + Hydrogen peroxide + Ammonium  (cytosol)
   Genes: k141_31_74

159. Glycine transaminase (GLYTA), EC 2.6.1.4, 2.6.1.44
   L-Glutamate + Glyoxylate -> 2-Oxoglutarate + Glycine  (cytosol)
   Genes: k141_186_87